Pathway: Biosynthesis of secondary metabolites - Desulfitobacterium hafniense DCB-2 (part 2 of 2)
KEGG pathway dhd01110
Organism: Desulfitobacterium hafniense DCB-2 (Prokaryotes > Bacteria > Clostridia > Desulfitobacterium)
Derived from the reference map by orthology, which does not show that the pathway is active here.

Further reactions:
- Anthraniloyl-CoA <=> 2-Methylquinolin-4-ol. Anthraniloyl-CoA + 2 Malonyl-CoA <=> 2-Methylquinolin-4-ol + 3 CO2 + 3 CoA (R12049, EC 2.3.1.-). Catalysed by acyl carrier protein: Dhaf_3816.
- Indoleglycerol phosphate <=> Indole. Indoleglycerol phosphate <=> Indole + D-Glyceraldehyde 3-phosphate (R02340, EC 4.2.1.20). Catalysed by tryptophan synthase alpha chain: Dhaf_4374; tryptophan synthase beta chain: Dhaf_4373; tryptophan synthase beta chain: Dhaf_0861.
- L-Methionine <=> S-Adenosyl-L-methionine. Orthophosphate + Diphosphate + S-Adenosyl-L-methionine <=> ATP + L-Methionine + H2O (R00177, EC 2.5.1.6). Catalysed by S-adenosylmethionine synthetase: Dhaf_3891.
- Acetyl-CoA + Oxaloacetate <=> Citrate. Citrate + CoA <=> Acetyl-CoA + H2O + Oxaloacetate (R00351, EC 2.3.3.5). Catalysed by 2-methylcitrate synthase: Dhaf_0903.
- (S)-Malate <=> Oxaloacetate. (S)-Malate + NAD+ <=> Oxaloacetate + NADH + H+ (R00342, EC 1.1.1.37). Catalysed by malate dehydrogenase: Dhaf_1799.
- L-Arogenate <=> L-Phenylalanine. L-Arogenate <=> L-Phenylalanine + H2O + CO2 (R00691, EC 4.2.1.51). Catalysed by prephenate dehydratase: Dhaf_3051.
- trans,trans-Farnesyl diphosphate <=> di-trans,poly-cis-Undecaprenyl diphosphate. trans,trans-Farnesyl diphosphate + 8 Isopentenyl diphosphate <=> di-trans,poly-cis-Undecaprenyl diphosphate + 8 Diphosphate (R06447, EC 2.5.1.31). Catalysed by undecaprenyl diphosphate synthase: Dhaf_3705.
- trans,trans-Farnesyl diphosphate <=> all-trans-Heptaprenyl diphosphate. trans,trans-Farnesyl diphosphate + 4 Isopentenyl diphosphate <=> all-trans-Heptaprenyl diphosphate + 4 Diphosphate (R09247, EC 2.5.1.30). Catalysed by heptaprenyl diphosphate synthase component 2: Dhaf_3361.
- Acyl-carrier protein + Malonyl-CoA <=> Malonyl-[acyl-carrier protein]. Malonyl-CoA + Acyl-carrier protein <=> CoA + Malonyl-[acyl-carrier protein] (R01626, EC 2.3.1.39). Catalysed by [acyl-carrier-protein] S-malonyltransferase: Dhaf_3818.
- Acetyl-CoA <=> Malonyl-CoA. ATP + Acetyl-CoA + HCO3- <=> ADP + Orthophosphate + Malonyl-CoA (R00742, EC 6.4.1.2). Catalysed by acetyl-CoA carboxylase, biotin carboxylase subunit: Dhaf_3507; acetyl-CoA carboxylase carboxyl transferase subunit alpha: Dhaf_2414; acetyl-CoA carboxylase carboxyl transferase subunit beta: Dhaf_2413.
- Acetaldehyde <=> Acetate. Acetaldehyde + NAD+ + H2O <=> Acetate + NADH + H+ (R00710, EC 1.2.1.3). Catalysed by aldehyde dehydrogenase (NAD+): Dhaf_2181.
- Acetate <=> Acetyl-CoA. ATP + Acetate + CoA <=> AMP + Diphosphate + Acetyl-CoA (R00235, EC 6.2.1.1). Catalysed by acetyl-CoA synthetase: Dhaf_0467.
- Propanoyl-CoA + Acetyl-CoA <=> 2-Methylacetoacetyl-CoA. Propanoyl-CoA + Acetyl-CoA <=> CoA + 2-Methylacetoacetyl-CoA (R00927, EC 2.3.1.16). Catalysed by acetyl-CoA acyltransferase: Dhaf_4531.
- Malonyl-CoA <=> Dodecanoyl-[acyl-carrier protein]. Malonyl-CoA + Acetyl-CoA <=> Dodecanoyl-[acyl-carrier protein] (R11671). Catalysed by 3-oxoacyl-[acyl-carrier protein] reductase: Dhaf_0608, Dhaf_3341, Dhaf_3817; [acyl-carrier-protein] S-malonyltransferase: Dhaf_3818.
- L-Aspartate <=> Oxaloacetate. L-Aspartate + 2-Oxoglutarate <=> Oxaloacetate + L-Glutamate (R00355, EC 2.6.1.1). Catalysed by aspartate aminotransferase: Dhaf_2311.
- Oxaloacetate <=> Phosphoenolpyruvate. ATP + Oxaloacetate <=> ADP + Phosphoenolpyruvate + CO2 (R00341, EC 4.1.1.49). Catalysed by phosphoenolpyruvate carboxykinase (ATP): Dhaf_1134.
- Pyruvate <=> Phosphoenolpyruvate. ATP + Pyruvate + H2O <=> AMP + Phosphoenolpyruvate + Orthophosphate (R00199, EC 2.7.9.2). Catalysed by pyruvate, water dikinase: Dhaf_4240.
- Pyruvate <=> Phosphoenolpyruvate. ATP + Pyruvate <=> ADP + Phosphoenolpyruvate (R00200, EC 2.7.1.40). Catalysed by pyruvate kinase: Dhaf_2755.
- Pyruvate <=> Acetyl-CoA. Pyruvate + CoA + NAD+ <=> Acetyl-CoA + CO2 + NADH + H+ (R00209, EC 1.2.1.104). Catalysed by dihydrolipoyl dehydrogenase: Dhaf_4074.
- Pyruvate <=> Acetyl-CoA. 2 Reduced ferredoxin + Acetyl-CoA + CO2 + 2 H+ <=> 2 Oxidized ferredoxin + Pyruvate + CoA (R01196, EC 1.2.7.1). Catalysed by pyruvate-ferredoxin/flavodoxin oxidoreductase: Dhaf_0054, Dhaf_4766.
- Sinapyl alcohol <=> Syringyl lignin (R03919, EC 1.11.1.21). Catalysed by catalase-peroxidase: Dhaf_2096.
- L-Tyrosine <=> 3-(4-Hydroxyphenyl)pyruvate. L-Tyrosine + 2-Oxoglutarate <=> 3-(4-Hydroxyphenyl)pyruvate + L-Glutamate (R00734, EC 2.6.1.1, 2.6.1.9). Catalysed by histidinol-phosphate aminotransferase: Dhaf_1493; aspartate aminotransferase: Dhaf_2311.
- Coniferyl alcohol <=> Guaiacyl lignin (R02596, EC 1.11.1.21). Catalysed by catalase-peroxidase: Dhaf_2096.
- 4-Coumaryl alcohol <=> p-Hydroxyphenyl lignin (R04007, EC 1.11.1.21). Catalysed by catalase-peroxidase: Dhaf_2096.
- Dimethylallyl diphosphate <=> tRNA containing 6-isopentenyladenosine. Dimethylallyl diphosphate + tRNA adenine <=> Diphosphate + tRNA containing 6-isopentenyladenosine (R01122, EC 2.5.1.75). Catalysed by tRNA dimethylallyltransferase: Dhaf_2730.
- Dimethylallyl diphosphate <=> 1-Hydroxy-2-methyl-2-butenyl 4-diphosphate. Dimethylallyl diphosphate + 2 Oxidized ferredoxin + H2O <=> 1-Hydroxy-2-methyl-2-butenyl 4-diphosphate + 2 Reduced ferredoxin + 2 H+ (R08210, EC 1.17.7.4). Catalysed by 4-hydroxy-3-methylbut-2-en-1-yl diphosphate reductase: Dhaf_3385.
- Isochorismate <=> Salicylate. Isochorismate <=> Salicylate + Pyruvate (R06602, EC 4.2.99.21). Catalysed by salicylate synthetase: Dhaf_3962.
- 2-Oxoglutarate <=> Succinyl-CoA. 2-Oxoglutarate + CoA + NAD+ <=> Succinyl-CoA + CO2 + NADH + H+ (R08549, EC 1.2.1.105). Catalysed by dihydrolipoyl dehydrogenase: Dhaf_4074.
- L-Glutamate <=> 2-Oxoglutarate. 2 L-Glutamate + NADP+ <=> L-Glutamine + 2-Oxoglutarate + NADPH + H+ (R00114, EC 1.4.1.13). Catalysed by glutamate synthase (NADPH) large chain: Dhaf_0946; glutamate synthase (NADPH) small chain: Dhaf_0947, Dhaf_3501, Dhaf_4566.
- L-Glutamate <=> L-Glutamyl 5-phosphate. ATP + L-Glutamate <=> ADP + L-Glutamyl 5-phosphate (R00239, EC 2.7.2.11). Catalysed by glutamate 5-kinase: Dhaf_2501.
- L-Glutamate <=> N-Acetyl-L-glutamate. Acetyl-CoA + L-Glutamate <=> CoA + N-Acetyl-L-glutamate (R00259, EC 2.3.1.1). Catalysed by amino-acid N-acetyltransferase: Dhaf_3092; glutamate N-acetyltransferase / amino-acid N-acetyltransferase: Dhaf_0770; N-acetylglutamate synthase: Dhaf_2531.
- N-Acetyl-L-glutamate <=> N-Acetyl-L-glutamate 5-phosphate. ATP + N-Acetyl-L-glutamate <=> ADP + N-Acetyl-L-glutamate 5-phosphate (R02649, EC 2.7.2.8). Catalysed by acetylglutamate kinase: Dhaf_0771.
- Uroporphyrinogen I <=> Coproporphyrinogen I. Uroporphyrinogen I <=> Coproporphyrinogen I + 4 CO2 (R04972, EC 4.1.1.37). Catalysed by uroporphyrinogen decarboxylase: Dhaf_0196, Dhaf_2640, Dhaf_4642.
- 3-Phospho-D-glycerate <=> 3-Phospho-D-glyceroyl phosphate. ATP + 3-Phospho-D-glycerate <=> ADP + 3-Phospho-D-glyceroyl phosphate (R01512, EC 2.7.2.3). Catalysed by phosphoglycerate kinase: Dhaf_4718.
- 3-Phospho-D-glycerate <=> 3-Phosphonooxypyruvate. 3-Phospho-D-glycerate + NAD+ <=> 3-Phosphonooxypyruvate + NADH + H+ (R01513, EC 1.1.1.95). Catalysed by D-3-phosphoglycerate dehydrogenase / 2-oxoglutarate reductase: Dhaf_4578.
- L-Serine <=> Pyruvate. L-Serine <=> Pyruvate + Ammonia (R00220, EC 4.3.1.17, 4.3.1.19). Catalysed by L-serine dehydratase: Dhaf_3835, Dhaf_3836; threonine dehydratase: Dhaf_1003, Dhaf_1079.
- L-Serine <=> O-Phospho-L-serine. O-Phospho-L-serine + H2O <=> L-Serine + Orthophosphate (R00582, EC 3.1.3.3). Catalysed by phosphoserine phosphatase: Dhaf_2989.
- O-Phospho-L-serine <=> 3-Phosphonooxypyruvate. O-Phospho-L-serine + 2-Oxoglutarate <=> 3-Phosphonooxypyruvate + L-Glutamate (R04173, EC 2.6.1.52). Catalysed by phosphoserine aminotransferase: Dhaf_4579.
- L-Cystathionine <=> L-Homocysteine. L-Cystathionine + H2O <=> L-Homocysteine + Ammonia + Pyruvate (R01286, EC 4.4.1.13). Catalysed by cysteine-S-conjugate beta-lyase: Dhaf_4223.
- L-Homocysteine <=> L-Methionine. 5-Methyltetrahydrofolate + L-Homocysteine <=> Tetrahydrofolate + L-Methionine (R00946, EC 2.1.1.13). Catalysed by 5-methyltetrahydrofolate--homocysteine methyltransferase: Dhaf_0839, Dhaf_1733, Dhaf_2639.
- 2-(2'-Methylthio)ethylmalic acid <=> 3-(2'-Methylthio)ethylmalic acid (R08620, EC 4.2.1.170). Catalysed by 3-isopropylmalate/(R)-2-methylmalate dehydratase large subunit: Dhaf_2485.
- 2-Oxo-5-methylthiopentanoic acid <=> Homomethionine. 2-Oxo-5-methylthiopentanoic acid + L-Amino acid <=> Homomethionine + 2-Oxo acid (R08622, EC 2.6.1.-). Catalysed by branched-chain amino acid aminotransferase: Dhaf_2480.
- D-Glycerate <=> 2-Phospho-D-glycerate. D-Glycerate + ATP <=> 2-Phospho-D-glycerate + ADP (R08572, EC 2.7.1.165). Catalysed by glycerate 2-kinase: Dhaf_3291.
- 2-Phospho-D-glycerate <=> Phosphoenolpyruvate. 2-Phospho-D-glycerate <=> Phosphoenolpyruvate + H2O (R00658, EC 4.2.1.11). Catalysed by enolase 1/2/3: Dhaf_2072, Dhaf_4715.
- 2-Phospho-D-glycerate <=> 3-Phospho-D-glycerate (R01518, EC 5.4.2.12). Catalysed by 2,3-bisphosphoglycerate-independent phosphoglycerate mutase: Dhaf_4716.
- Ammonia <=> L-Glutamine. L-Glutamine + H2O <=> L-Glutamate + Ammonia (R00256, EC 6.3.5.5). Catalysed by carbamoyl-phosphate synthase large subunit: Dhaf_0352, Dhaf_3202, Dhaf_4016; carbamoyl-phosphate synthase small subunit: Dhaf_3203, Dhaf_4017.
- L-Proline <=> (S)-1-Pyrroline-5-carboxylate. L-Proline + NAD+ <=> (S)-1-Pyrroline-5-carboxylate + NADH + H+ (R01248, EC 1.5.1.2). Catalysed by pyrroline-5-carboxylate reductase: Dhaf_2500.
- L-Proline <=> (S)-1-Pyrroline-5-carboxylate. L-Proline + NADP+ <=> (S)-1-Pyrroline-5-carboxylate + NADPH + H+ (R01251, EC 1.5.1.2). Catalysed by pyrroline-5-carboxylate reductase: Dhaf_2500.
- ATP + Glycerol <=> ADP + sn-Glycerol 3-phosphate (R00847, EC 2.7.1.30). Catalysed by glycerol kinase: Dhaf_4681.
- ADP <=> ATP. ATP + H2O <=> ADP + Orthophosphate (R00086, EC 3.6.1.15). Catalysed by nucleoside-triphosphatase: Dhaf_4258.
- Links D-Glyceraldehyde and D-Glycerate. D-Glyceraldehyde + NAD+ + H2O <=> D-Glycerate + NADH + H+ (R01752, EC 1.2.1.3). Catalysed by aldehyde dehydrogenase (NAD+): Dhaf_2181.
- CDP-diacylglycerol <=> Phosphatidylserine. CDP-diacylglycerol + L-Serine <=> CMP + Phosphatidylserine (R01800, EC 2.7.8.8). Catalysed by CDP-diacylglycerol---serine O-phosphatidyltransferase: Dhaf_3028.
- Phosphatidylserine <=> Phosphatidylethanolamine. Phosphatidylserine <=> Phosphatidylethanolamine + CO2 (R02055, EC 4.1.1.65). Catalysed by phosphatidylserine decarboxylase: Dhaf_3539.
- Phosphatidate <=> CDP-diacylglycerol. CTP + Phosphatidate <=> Diphosphate + CDP-diacylglycerol (R01799, EC 2.7.7.41). Catalysed by phosphatidate cytidylyltransferase: Dhaf_3704.
- Phosphatidate <=> 1-Acyl-sn-glycerol 3-phosphate. Phosphatidate + CoA <=> 1-Acyl-sn-glycerol 3-phosphate + Acyl-CoA (R02241, EC 2.3.1.51). Catalysed by 1-acyl-sn-glycerol-3-phosphate acyltransferase: Dhaf_3386.
- 1,2-Diacyl-sn-glycerol <=> Phosphatidate. ATP + 1,2-Diacyl-sn-glycerol <=> ADP + Phosphatidate (R02240, EC 2.7.1.107). Catalysed by diacylglycerol kinase (ATP): Dhaf_4277.
- ADP <=> ATP. ATP + NDP <=> ADP + Nucleoside triphosphate (R00331, EC 2.7.4.6). Catalysed by nucleoside-diphosphate kinase: Dhaf_0146.
- L-Glutamate 5-semialdehyde <=> L-Glutamyl 5-phosphate. L-Glutamate 5-semialdehyde + Orthophosphate + NADP+ <=> L-Glutamyl 5-phosphate + NADPH + H+ (R03313, EC 1.2.1.41). Catalysed by glutamate-5-semialdehyde dehydrogenase: Dhaf_2502.
- N-Acetyl-L-glutamate 5-semialdehyde <=> N-Acetyl-L-glutamate 5-phosphate. N-Acetyl-L-glutamate 5-semialdehyde + Orthophosphate + NADP+ <=> N-Acetyl-L-glutamate 5-phosphate + NADPH + H+ (R03443, EC 1.2.1.38). Catalysed by N-acetyl-gamma-glutamyl-phosphate reductase: Dhaf_0769.
- S-Adenosylmethioninamine + Putrescine <=> Spermidine. S-Adenosylmethioninamine + Putrescine <=> 5'-Methylthioadenosine + Spermidine (R01920, EC 2.5.1.16). Catalysed by spermidine synthase: Dhaf_0182, Dhaf_1075.
- sn-Glycerol 3-phosphate <=> Glycerone phosphate. sn-Glycerol 3-phosphate + NAD+ <=> Glycerone phosphate + NADH + H+ (R00842, EC 1.1.1.94). Catalysed by glycerol-3-phosphate dehydrogenase (NAD(P)+): Dhaf_3379.
- sn-Glycerol 3-phosphate <=> Glycerone phosphate. sn-Glycerol 3-phosphate + NADP+ <=> Glycerone phosphate + NADPH + H+ (R00844, EC 1.1.1.94). Catalysed by glycerol-3-phosphate dehydrogenase (NAD(P)+): Dhaf_3379.
- sn-Glycerol 3-phosphate <=> 1-Acyl-sn-glycerol 3-phosphate. Acyl phosphate + sn-Glycerol 3-phosphate <=> 1-Acyl-sn-glycerol 3-phosphate + Orthophosphate (R12241, EC 2.3.1.275). Catalysed by acyl phosphate:glycerol-3-phosphate acyltransferase: Dhaf_2387, Dhaf_3380.
- D-Ribulose 5-phosphate <=> D-Xylulose 5-phosphate (R01529, EC 5.1.3.1). Catalysed by ribulose-phosphate 3-epimerase: Dhaf_3842.
- 2-Polyprenyl-6-methoxy-1,4-benzoquinone <=> 2-Polyprenyl-3-methyl-6-methoxy-1,4-benzoquinone. 2-Polyprenyl-6-methoxy-1,4-benzoquinone + S-Adenosyl-L-methionine <=> 2-Polyprenyl-3-methyl-6-methoxy-1,4-benzoquinone + S-Adenosyl-L-homocysteine (R08774). Catalysed by demethylmenaquinone methyltransferase / 2-methoxy-6-polyprenyl-1,4-benzoquinol methylase: Dhaf_3067.
- D-Fructose 6-phosphate <=> D-Fructose 1,6-bisphosphate. ATP + D-Fructose 6-phosphate <=> ADP + D-Fructose 1,6-bisphosphate (R00756, EC 2.7.1.11). Catalysed by 6-phosphofructokinase 1: Dhaf_2995; ATP-dependent phosphofructokinase / diphosphate-dependent phosphofructokinase: Dhaf_2529, Dhaf_2633.
- D-Fructose 1,6-bisphosphate <=> Glycerone phosphate + D-Glyceraldehyde 3-phosphate (R01068, EC 4.1.2.13). Catalysed by fructose-bisphosphate aldolase, class II: Dhaf_4839.
- D-Glyceraldehyde 3-phosphate <=> Glycerone phosphate (R01015, EC 5.3.1.1). Catalysed by triosephosphate isomerase (TIM): Dhaf_2635, Dhaf_4717.
- D-Glyceraldehyde 3-phosphate <=> 3-Phospho-D-glyceroyl phosphate. D-Glyceraldehyde 3-phosphate + Orthophosphate + NAD+ <=> 3-Phospho-D-glyceroyl phosphate + NADH + H+ (R01061, EC 1.2.1.12). Catalysed by glyceraldehyde 3-phosphate dehydrogenase (phosphorylating): Dhaf_2637, Dhaf_2756, Dhaf_2781.
- D-Glyceraldehyde 3-phosphate + D-Fructose 6-phosphate <=> D-Erythrose 4-phosphate + D-Xylulose 5-phosphate. D-Fructose 6-phosphate + D-Glyceraldehyde 3-phosphate <=> D-Erythrose 4-phosphate + D-Xylulose 5-phosphate (R01067, EC 2.2.1.1). Catalysed by transketolase: Dhaf_4744, Dhaf_4745.
- D-Glyceraldehyde 3-phosphate + Sedoheptulose 7-phosphate <=> D-Xylulose 5-phosphate + D-Ribose 5-phosphate. Sedoheptulose 7-phosphate + D-Glyceraldehyde 3-phosphate <=> D-Ribose 5-phosphate + D-Xylulose 5-phosphate (R01641, EC 2.2.1.1). Catalysed by transketolase: Dhaf_4744, Dhaf_4745.
- D-Ribose 5-phosphate <=> 5-Phospho-alpha-D-ribose 1-diphosphate. ATP + D-Ribose 5-phosphate <=> AMP + 5-Phospho-alpha-D-ribose 1-diphosphate (R01049, EC 2.7.6.1). Catalysed by ribose-phosphate pyrophosphokinase: Dhaf_0092.
- D-Ribose 5-phosphate <=> D-Ribulose 5-phosphate (R01056, EC 5.3.1.6). Catalysed by ribose 5-phosphate isomerase B: Dhaf_4828.
- D-Glyceraldehyde 3-phosphate + Sedoheptulose 7-phosphate <=> D-Erythrose 4-phosphate + D-Fructose 6-phosphate. Sedoheptulose 7-phosphate + D-Glyceraldehyde 3-phosphate <=> D-Erythrose 4-phosphate + D-Fructose 6-phosphate (R08575, EC 2.2.1.2). Catalysed by transaldolase: Dhaf_4838.
- D-Fructose 6-phosphate <=> D-Fructose 1,6-bisphosphate. D-Fructose 1,6-bisphosphate + H2O <=> D-Fructose 6-phosphate + Orthophosphate (R00762, EC 3.1.3.11). Catalysed by fructose-1,6-bisphosphatase II: Dhaf_4837.
- D-Fructose 6-phosphate <=> D-Fructose 1,6-bisphosphate. Diphosphate + D-Fructose 6-phosphate <=> Orthophosphate + D-Fructose 1,6-bisphosphate (R00764, EC 2.7.1.90). Catalysed by ATP-dependent phosphofructokinase / diphosphate-dependent phosphofructokinase: Dhaf_2529, Dhaf_2633.
- D-Mannose 1-phosphate <=> NDP-D-mannose (R11429). Catalysed by NDP-mannose synthase: Dhaf_0885.
- L-2-Aminoadipate <=> 2-Oxoadipate. L-2-Aminoadipate + 2-Oxoglutarate <=> 2-Oxoadipate + L-Glutamate (R01939, EC 2.6.1.39). Catalysed by 2-aminoadipate transaminase: Dhaf_3288.
- 2-Oxoadipate <=> Glutaryl-CoA. 2-Oxoadipate + CoA + NAD+ <=> Glutaryl-CoA + CO2 + NADH + H+ (R01933, EC 1.2.1.-). Catalysed by dihydrolipoyl dehydrogenase: Dhaf_4074.
- Deacetylcephalosporin C <=> Cephalosporin C. Cephalosporin C + H2O <=> Deacetylcephalosporin C + Acetate (R03062, EC 3.1.1.41). Catalysed by cephalosporin-C deacetylase: Dhaf_0284.
- Indole <=> L-Tryptophan. L-Serine + Indole <=> L-Tryptophan + H2O (R00674, EC 4.2.1.20). Catalysed by tryptophan synthase alpha chain: Dhaf_4374; tryptophan synthase beta chain: Dhaf_4373; tryptophan synthase beta chain: Dhaf_0861.
- S-Adenosyl-L-methionine <=> S-Adenosylmethioninamine. S-Adenosyl-L-methionine + H+ <=> S-Adenosylmethioninamine + CO2 (R00178, EC 4.1.1.50). Catalysed by S-adenosylmethionine decarboxylase: Dhaf_1235, Dhaf_3365.
- meso-2,6-Diaminoheptanedioate <=> L-2-Amino-6-oxoheptanedioate. meso-2,6-Diaminoheptanedioate + NADP+ + H2O <=> L-2-Amino-6-oxoheptanedioate + Ammonia + NADPH + H+ (R02755, EC 1.4.1.16). Catalysed by diaminopimelate dehydrogenase: Dhaf_0187.
- L-Arginine <=> Urea + L-Ornithine. L-Arginine + H2O <=> L-Ornithine + Urea (R00551, EC 3.5.3.1). Catalysed by arginase: Dhaf_0755.
- L-Arginine <=> Agmatine. L-Arginine <=> Agmatine + CO2 (R00566, EC 4.1.1.19). Catalysed by arginine decarboxylase: Dhaf_0181.
- Agmatine <=> Putrescine. Agmatine + H2O <=> Putrescine + Urea (R01157, EC 3.5.3.11). Catalysed by agmatinase: Dhaf_0178.
- Agmatine <=> N1-[(S)-3-amino-3-carboxypropyl]agmatine. N1-[(S)-3-amino-3-carboxypropyl]agmatine + NADP+ + H2O <=> Agmatine + L-Aspartate 4-semialdehyde + NADPH + H+ (R13291, EC 1.5.1.55). Catalysed by carboxyaminopropylagmatine dehydrogenase: Dhaf_1555.
- N1-[(S)-3-amino-3-carboxypropyl]agmatine <=> N1-(3-Aminopropyl)agmatine. N1-[(S)-3-amino-3-carboxypropyl]agmatine <=> N1-(3-Aminopropyl)agmatine + CO2 (R13284, EC 4.1.1.127). Catalysed by carboxyaminopropylagmatine decarboxylase: Dhaf_1556.
- Prephenate <=> 3-(4-Hydroxyphenyl)pyruvate. Prephenate + NAD+ <=> 3-(4-Hydroxyphenyl)pyruvate + CO2 + NADH + H+ (R01728, EC 1.3.1.12). Catalysed by prephenate dehydrogenase: Dhaf_3393.
- Isocitrate <=> Oxalosuccinate. Isocitrate + NADP+ <=> Oxalosuccinate + NADPH + H+ (R01899, EC 1.1.1.42). Catalysed by isocitrate dehydrogenase: Dhaf_1523.
- Oxalosuccinate <=> 2-Oxoglutarate. Oxalosuccinate <=> 2-Oxoglutarate + CO2 (R00268, EC 1.1.1.42). Catalysed by isocitrate dehydrogenase: Dhaf_1523.
- (S)-Malate <=> Fumarate. (S)-Malate <=> Fumarate + H2O (R01082, EC 4.2.1.2). Catalysed by fumarate hydratase subunit alpha: Dhaf_4397; fumarate hydratase subunit beta: Dhaf_4396.
- D-Glucose 1-phosphate <=> alpha-D-Glucose 6-phosphate (R00959, EC 5.4.2.2). Catalysed by phosphoglucomutase: Dhaf_2815.
- alpha-D-Glucose 6-phosphate <=> beta-D-Glucose 6-phosphate (R02739, EC 5.3.1.9). Catalysed by glucose-6-phosphate isomerase: Dhaf_3194.
- alpha-D-Glucose 6-phosphate <=> beta-D-Fructose 6-phosphate (R02740, EC 5.3.1.9). Catalysed by glucose-6-phosphate isomerase: Dhaf_3194.
- alpha-D-Glucose 6-phosphate <=> D-Fructose 6-phosphate (R13199, EC 5.3.1.9). Catalysed by glucose-6-phosphate isomerase: Dhaf_3194.
- D-Glucose 1-phosphate <=> D-Glucose 6-phosphate (R08639, EC 5.4.2.2). Catalysed by phosphoglucomutase: Dhaf_2815.
- D-Glucose 6-phosphate <=> D-Glucose. ATP + D-Glucose <=> ADP + D-Glucose 6-phosphate (R00299, EC 2.7.1.2). Catalysed by glucokinase: Dhaf_3171.
- D-Glucose 6-phosphate <=> D-Fructose 6-phosphate (R00771, EC 5.3.1.9). Catalysed by glucose-6-phosphate isomerase: Dhaf_3194.
- Starch <=> D-Glucose 1-phosphate. Starch + Orthophosphate <=> Amylose + D-Glucose 1-phosphate (R02111, EC 2.4.1.1). Catalysed by glycogen phosphorylase: Dhaf_3199; 4-alpha-glucanotransferase: Dhaf_3195.
- L-Homoserine <=> O-Succinyl-L-homoserine. Succinyl-CoA + L-Homoserine <=> CoA + O-Succinyl-L-homoserine (R01777, EC 2.3.1.46). Catalysed by homoserine O-succinyltransferase/O-acetyltransferase: Dhaf_4581.
- O-Succinyl-L-homoserine <=> Succinate + L-Cystathionine. O-Succinyl-L-homoserine + L-Cysteine <=> L-Cystathionine + Succinate (R03260, EC 2.5.1.48). Catalysed by cystathionine gamma-synthase: Dhaf_1383.
- Succinate <=> Succinyl-CoA. ATP + Succinate + CoA <=> ADP + Orthophosphate + Succinyl-CoA (R00405, EC 6.2.1.5). Catalysed by succinyl-CoA synthetase alpha subunit: Dhaf_0192, Dhaf_2066, Dhaf_3087; succinyl-CoA synthetase beta subunit: Dhaf_0191, Dhaf_2065, Dhaf_3089.
- Succinate <=> Fumarate. Quinone + Succinate <=> Hydroquinone + Fumarate (R02164, EC 1.3.5.1). Catalysed by succinate dehydrogenase flavoprotein subunit: Dhaf_0744; succinate dehydrogenase iron-sulfur subunit: Dhaf_0745; succinate dehydrogenase cytochrome b subunit: Dhaf_0743.
- Succinate <=> Fumarate. Fumarate + Coenzyme M + Coenzyme B <=> Succinate + Coenzyme M 7-mercaptoheptanoylthreonine-phosphate heterodisulfide (R10660, EC 1.3.4.1). Catalysed by fumarate reductase (CoM/CoB) subunit B: Dhaf_1873.
- L-Threonine <=> Glycine. L-Threonine <=> Glycine + Acetaldehyde (R00751, EC 4.1.2.48). Catalysed by threonine aldolase: Dhaf_1081.
- L-Threonine <=> 2-Oxobutanoate. L-Threonine <=> 2-Oxobutanoate + Ammonia (R00996, EC 4.3.1.19). Catalysed by threonine dehydratase: Dhaf_1003, Dhaf_1079.
- Aminofructose 6-phosphate <=> Iminoerythrose 4-phosphate. Aminofructose 6-phosphate + D-Ribose 5-phosphate <=> Iminoerythrose 4-phosphate + Sedoheptulose 7-phosphate (R06590, EC 2.2.1.1). Catalysed by transketolase: Dhaf_4744, Dhaf_4745.
- AMP <=> ADP. ATP + AMP <=> 2 ADP (R00127, EC 2.7.4.3). Catalysed by adenylate kinase: Dhaf_0443.
- IMP <=> 1-(5'-Phosphoribosyl)-5-formamido-4-imidazolecarboxamide. IMP + H2O <=> 1-(5'-Phosphoribosyl)-5-formamido-4-imidazolecarboxamide (R01127, EC 3.5.4.10). Catalysed by phosphoribosylaminoimidazolecarboxamide formyltransferase / IMP cyclohydrolase: Dhaf_1478.
- IMP <=> Xanthosine 5'-phosphate. IMP + NAD+ + H2O <=> Xanthosine 5'-phosphate + NADH + H+ (R01130, EC 1.1.1.205). Catalysed by IMP dehydrogenase: Dhaf_3214.
- Xanthosine 5'-phosphate <=> Xanthine. Xanthosine 5'-phosphate + Diphosphate <=> Xanthine + 5-Phospho-alpha-D-ribose 1-diphosphate (R02142, EC 2.4.2.8). Catalysed by hypoxanthine phosphoribosyltransferase: Dhaf_1437.
- Xanthosine 5'-phosphate <=> Xanthosine. Xanthosine 5'-phosphate + H2O <=> Xanthosine + Orthophosphate (R02719, EC 3.1.3.5). Catalysed by 5'/3'-nucleotidase: Dhaf_2978.
- Xanthosine <=> Xanthine. Xanthosine + Orthophosphate <=> Xanthine + alpha-D-Ribose 1-phosphate (R02297, EC 2.4.2.1). Catalysed by purine-nucleoside phosphorylase: Dhaf_3448.
- L-Asparagine <=> L-Aspartate. L-Asparagine + H2O <=> L-Aspartate + Ammonia (R00485, EC 3.5.1.1). Catalysed by L-asparaginase: Dhaf_3068.
- Sulfate <=> Adenylyl sulfate. ATP + Sulfate <=> Diphosphate + Adenylyl sulfate (R00529, EC 2.7.7.4). Catalysed by bifunctional enzyme CysN/CysC: Dhaf_4111; sulfate adenylyltransferase subunit 2: Dhaf_4112.
- L-Asparagine <=> L-Aspartate. ATP + L-Aspartate + L-Glutamine + H2O <=> AMP + Diphosphate + L-Asparagine + L-Glutamate (R00578, EC 6.3.5.4). Catalysed by asparagine synthase (glutamine-hydrolysing): Dhaf_0993.
- Ethanol <=> Acetaldehyde. Ethanol + NAD+ <=> Acetaldehyde + NADH + H+ (R00754, EC 1.1.1.1). Catalysed by alcohol dehydrogenase: Dhaf_3921; S-(hydroxymethyl)glutathione dehydrogenase / alcohol dehydrogenase: Dhaf_4212; alcohol dehydrogenase: Dhaf_0514.
- 5-Phosphoribosylamine <=> 5-Phospho-alpha-D-ribose 1-diphosphate. 5-Phosphoribosylamine + Diphosphate + L-Glutamate <=> L-Glutamine + 5-Phospho-alpha-D-ribose 1-diphosphate + H2O (R01072, EC 2.4.2.14). Catalysed by amidophosphoribosyltransferase: Dhaf_1475.
- L-Leucine <=> 4-Methyl-2-oxopentanoate. L-Leucine + 2-Oxoglutarate <=> 4-Methyl-2-oxopentanoate + L-Glutamate (R01090, EC 2.6.1.42). Catalysed by branched-chain amino acid aminotransferase: Dhaf_2480.
- Butanoyl-CoA <=> Crotonoyl-CoA. Butanoyl-CoA + FAD <=> FADH2 + Crotonoyl-CoA (R01175, EC 1.3.8.1). Catalysed by butyryl-CoA dehydrogenase: Dhaf_2863.
- beta-D-Glucose <=> beta-D-Glucose 6-phosphate. ATP + beta-D-Glucose <=> ADP + beta-D-Glucose 6-phosphate (R01600, EC 2.7.1.2). Catalysed by glucokinase: Dhaf_3171.
- Apo-[acyl-carrier protein] <=> Acyl-carrier protein. CoA + Apo-[acyl-carrier protein] <=> Adenosine 3',5'-bisphosphate + Acyl-carrier protein (R01625, EC 2.7.8.7). Catalysed by holo-[acyl-carrier protein] synthase: Dhaf_1340.
- alpha-D-Glucose <=> alpha-D-Glucose 6-phosphate. ATP + alpha-D-Glucose <=> ADP + alpha-D-Glucose 6-phosphate (R01786, EC 2.7.1.2). Catalysed by glucokinase: Dhaf_3171.
- N-Acetylornithine <=> N-Acetyl-L-glutamate 5-semialdehyde. N-Acetylornithine + 2-Oxoglutarate <=> N-Acetyl-L-glutamate 5-semialdehyde + L-Glutamate (R02283, EC 2.6.1.11). Catalysed by acetylornithine/N-succinyldiaminopimelate aminotransferase: Dhaf_0772.
- (S)-3-Hydroxybutanoyl-CoA <=> Crotonoyl-CoA. (S)-3-Hydroxybutanoyl-CoA <=> Crotonoyl-CoA + H2O (R03026, EC 4.2.1.150). Catalysed by short-chain-enoyl-CoA hydratase: Dhaf_2856.
- (S)-2-Methylbutanoyl-CoA <=> 2-Methylbut-2-enoyl-CoA. (S)-2-Methylbutanoyl-CoA + Acceptor <=> 2-Methylbut-2-enoyl-CoA + Reduced acceptor (R03172, EC 1.3.8.1). Catalysed by butyryl-CoA dehydrogenase: Dhaf_2863.
- 5-Phosphoribosylamine <=> 5'-Phosphoribosylglycinamide. ATP + 5-Phosphoribosylamine + Glycine <=> ADP + Orthophosphate + 5'-Phosphoribosylglycinamide (R04144, EC 6.3.4.13). Catalysed by phosphoribosylamine---glycine ligase: Dhaf_1480.
- 5'-Phosphoribosylglycinamide <=> 5'-Phosphoribosyl-N-formylglycinamide. 10-Formyltetrahydrofolate + 5'-Phosphoribosylglycinamide <=> Tetrahydrofolate + 5'-Phosphoribosyl-N-formylglycinamide (R04325, EC 2.1.2.2). Catalysed by phosphoribosylglycinamide formyltransferase 1: Dhaf_1477.
- 5'-Phosphoribosyl-N-formylglycinamide <=> 2-(Formamido)-N1-(5'-phosphoribosyl)acetamidine. ATP + 5'-Phosphoribosyl-N-formylglycinamide + L-Glutamine + H2O <=> ADP + Orthophosphate + 2-(Formamido)-N1-(5'-phosphoribosyl)acetamidine + L-Glutamate (R04463, EC 6.3.5.3). Catalysed by phosphoribosylformylglycinamidine synthase: Dhaf_1471.
- 2-(Formamido)-N1-(5'-phosphoribosyl)acetamidine <=> Aminoimidazole ribotide. ATP + 2-(Formamido)-N1-(5'-phosphoribosyl)acetamidine <=> ADP + Orthophosphate + Aminoimidazole ribotide (R04208, EC 6.3.3.1). Catalysed by phosphoribosylformylglycinamidine cyclo-ligase: Dhaf_1476.
- 5-Carboxyamino-1-(5-phospho-D-ribosyl)imidazole <=> 1-(5-Phospho-D-ribosyl)-5-amino-4-imidazolecarboxylate (R07405, EC 5.4.99.18). Catalysed by 5-(carboxyamino)imidazole ribonucleotide mutase: Dhaf_1472.
- 1-(5-Phospho-D-ribosyl)-5-amino-4-imidazolecarboxylate <=> 1-(5'-Phosphoribosyl)-5-amino-4-(N-succinocarboxamide)-imidazole. ATP + 1-(5-Phospho-D-ribosyl)-5-amino-4-imidazolecarboxylate + L-Aspartate <=> ADP + Orthophosphate + 1-(5'-Phosphoribosyl)-5-amino-4-(N-succinocarboxamide)-imidazole (R04591, EC 6.3.2.6). Catalysed by phosphoribosylaminoimidazole-succinocarboxamide synthase: Dhaf_0799, Dhaf_1474.
- 1-(5'-Phosphoribosyl)-5-amino-4-(N-succinocarboxamide)-imidazole <=> 1-(5'-Phosphoribosyl)-5-amino-4-imidazolecarboxamide. 1-(5'-Phosphoribosyl)-5-amino-4-(N-succinocarboxamide)-imidazole <=> Fumarate + 1-(5'-Phosphoribosyl)-5-amino-4-imidazolecarboxamide (R04559, EC 4.3.2.2). Catalysed by adenylosuccinate lyase: Dhaf_1473, Dhaf_4928.
- 1-(5'-Phosphoribosyl)-5-amino-4-imidazolecarboxamide <=> 1-(5'-Phosphoribosyl)-5-formamido-4-imidazolecarboxamide. 10-Formyltetrahydrofolate + 1-(5'-Phosphoribosyl)-5-amino-4-imidazolecarboxamide <=> Tetrahydrofolate + 1-(5'-Phosphoribosyl)-5-formamido-4-imidazolecarboxamide (R04560, EC 2.1.2.3). Catalysed by phosphoribosylaminoimidazolecarboxamide formyltransferase / IMP cyclohydrolase: Dhaf_1478.
- 2-Octaprenyl-6-methoxy-1,4-benzoquinone <=> 2-Octaprenyl-3-methyl-6-methoxy-1,4-benzoquinone. 2-Octaprenyl-6-methoxy-1,4-benzoquinone + S-Adenosyl-L-methionine <=> 2-Octaprenyl-3-methyl-6-methoxy-1,4-benzoquinone + S-Adenosyl-L-homocysteine (R04990). Catalysed by demethylmenaquinone methyltransferase / 2-methoxy-6-polyprenyl-1,4-benzoquinol methylase: Dhaf_3067.
- UDP-glucose <=> D-Glucose 1-phosphate. UTP + D-Glucose 1-phosphate <=> Diphosphate + UDP-glucose (R00289, EC 2.7.7.9). Catalysed by UTP--glucose-1-phosphate uridylyltransferase: Dhaf_4514.
- Enzyme N6-(dihydrolipoyl)lysine + NAD+ <=> Enzyme N6-(lipoyl)lysine + NADH + H+ (R07618, EC 1.8.1.4). Catalysed by dihydrolipoyl dehydrogenase: Dhaf_4074.

Other genes on the map:
- Dhaf_4251: pyruvate, phosphate dikinase [K01006; EC 2.7.9.1]
- Dhaf_3821: fatty acid/phospholipid synthesis protein PlsX [K03621; EC 2.3.1.274]
- Dhaf_4880: conserved hypothetical protein [K28013; EC 4.3.1.12]

Modules complete in this genome:
- Lysine biosynthesis, DAP aminotransferase pathway, aspartate => lysine (M00527)
- Valine/isoleucine biosynthesis, pyruvate => valine / 2-oxobutanoate => isoleucine (M00019)
- Cysteine biosynthesis, serine => cysteine (M00021)
- Tryptophan biosynthesis, chorismate => tryptophan (M00023)
- Histidine biosynthesis, PRPP => histidine (M00026)
- Pantothenate biosynthesis, valine/L-aspartate => pantothenate (M00119)
- Threonine biosynthesis, aspartate => homoserine => threonine (M00018)
- Leucine biosynthesis, 2-oxoisovalerate => 2-oxoisocaproate (M00432)
- Heme biosynthesis, archaea, siroheme => heme (M00847)
- dTDP-L-Rha biosynthesis, Glc-1P => dTDP-L-Rha (M00793)
